A KEGG organism pathway
Organism: Syntrophotalea acetylenica (Prokaryotes > Bacteria > Thermodesulfobacteriota > Syntrophotalea) (part 3 of 5)
Projected from a reference pathway through KEGG orthologs, so not all of it need apply to this organism.

Reaction sequence 41 (genes listed for only part of it):
6) 2-C-Methyl-D-erythritol 2,4-cyclodiphosphate <=> 1-Hydroxy-2-methyl-2-butenyl 4-diphosphate. 2-C-Methyl-D-erythritol 2,4-cyclodiphosphate + 2 Reduced ferredoxin <=> 1-Hydroxy-2-methyl-2-butenyl 4-diphosphate + H2O + 2 Oxidized ferredoxin (R08689, EC 1.17.7.1). Catalysed by (E)-4-hydroxy-3-methylbut-2-enyl-diphosphate synthase: A6070_03465. Alternatively: 1-Hydroxy-2-methyl-2-butenyl 4-diphosphate + H2O + Oxidized flavodoxin <=> 2-C-Methyl-D-erythritol 2,4-cyclodiphosphate + Reduced flavodoxin (R10859, EC 1.17.7.3). Catalysed by (E)-4-hydroxy-3-methylbut-2-enyl-diphosphate synthase: A6070_03465.
7) 1-Hydroxy-2-methyl-2-butenyl 4-diphosphate <=> Isopentenyl diphosphate. 1-Hydroxy-2-methyl-2-butenyl 4-diphosphate + 2 Reduced ferredoxin + 2 H+ <=> Isopentenyl diphosphate + 2 Oxidized ferredoxin + H2O (R05884, EC 1.17.7.4). Catalysed by 4-hydroxy-3-methylbut-2-en-1-yl diphosphate reductase: A6070_08160.
8) Isopentenyl diphosphate <=> Dimethylallyl diphosphate. Reaction R01123. No gene is listed for this step.

Reaction sequence 42 (genes listed for only part of it):
1) L-Glutamyl-tRNA(Glu) <=> (S)-4-Amino-5-oxopentanoate. Reaction R04109 (A6070_00065), as in step 2 of reaction sequence 32.
2) (S)-4-Amino-5-oxopentanoate <=> 5-Aminolevulinate. Reaction R02272 (A6070_14665), as in step 3 of reaction sequence 32.
3) 5-Aminolevulinate <=> Porphobilinogen. Reaction R00036 (A6070_00050, A6070_14775), as in step 4 of reaction sequence 32.
4) Porphobilinogen <=> Hydroxymethylbilane. Reaction R00084 (A6070_00060), as in step 5 of reaction sequence 32.
5) Hydroxymethylbilane <=> Uroporphyrinogen III. Reaction R03165 (A6070_00005, A6070_00055), as in step 6 of reaction sequence 32.
6) Uroporphyrinogen III <=> Precorrin 2. 2 S-Adenosyl-L-methionine + Uroporphyrinogen III <=> 2 S-Adenosyl-L-homocysteine + Precorrin 2 (R03194, EC 2.1.1.107). Catalysed by uroporphyrinogen III methyltransferase / synthase: A6070_00055.
7) Precorrin 2 <=> Sirohydrochlorin. Precorrin 2 + NAD+ <=> Sirohydrochlorin + NADH + H+ (R03947, EC 1.3.1.76). Catalysed by precorrin-2 dehydrogenase: A6070_00075.
8) Sirohydrochlorin <=> Siroheme. Reaction R02864. No gene is listed for this step.

Reaction sequence 43 (genes listed for only part of it):
1) GTP <=> Formamidopyrimidine nucleoside triphosphate. Reaction R00428 (A6070_01200), as in step 1 of reaction sequence 28.
2) Formamidopyrimidine nucleoside triphosphate <=> 2,5-Diaminopyrimidine nucleoside triphosphate. Reaction R05046 (A6070_01200), as in step 2 of reaction sequence 28.
3) 2,5-Diaminopyrimidine nucleoside triphosphate <=> 2,5-Diamino-6-(5'-triphosphoryl-3',4'-trihydroxy-2'-oxopentyl)-amino-4-oxopyrimidine. Reaction R05048 (A6070_01200), as in step 3 of reaction sequence 28.
4) 2,5-Diamino-6-(5'-triphosphoryl-3',4'-trihydroxy-2'-oxopentyl)-amino-4-oxopyrimidine <=> 7,8-Dihydroneopterin 3'-triphosphate. Reaction R04639 (A6070_01200), as in step 4 of reaction sequence 28.
5) 7,8-Dihydroneopterin 3'-triphosphate <=> 6-Carboxy-5,6,7,8-tetrahydropterin. 7,8-Dihydroneopterin 3'-triphosphate + H2O <=> 6-Carboxy-5,6,7,8-tetrahydropterin + Acetaldehyde + Triphosphate (R09959, EC 4.1.2.50). Catalysed by 6-pyruvoyltetrahydropterin/6-carboxytetrahydropterin synthase: A6070_07050.
6) 6-Carboxy-5,6,7,8-tetrahydropterin <=> 7-Carboxy-7-carbaguanine. 6-Carboxy-5,6,7,8-tetrahydropterin <=> 7-Carboxy-7-carbaguanine + Ammonia (R10002, EC 4.3.99.3). Catalysed by 7-carboxy-7-deazaguanine synthase: A6070_07055.
7) 7-Carboxy-7-carbaguanine <=> 7-Cyano-7-carbaguanine. 2 ATP + Ammonia + 7-Carboxy-7-carbaguanine <=> 2 AMP + 2 Diphosphate + 7-Cyano-7-carbaguanine (R09978, EC 6.3.4.20). Catalysed by 7-cyano-7-deazaguanine synthase: A6070_01205.
8) 7-Cyano-7-carbaguanine <=> 7-Aminomethyl-7-carbaguanine. Reaction R07605. No gene is listed for this step.

Reaction sequence 44 (genes listed for only part of it):
1) Phosphoenolpyruvate + D-Erythrose 4-phosphate <=> 2-Dehydro-3-deoxy-D-arabino-heptonate 7-phosphate. Phosphoenolpyruvate + D-Erythrose 4-phosphate + H2O <=> 2-Dehydro-3-deoxy-D-arabino-heptonate 7-phosphate + Orthophosphate (R01826, EC 2.5.1.54). Catalysed by 3-deoxy-7-phosphoheptulonate synthase: A6070_12645; 3-deoxy-7-phosphoheptulonate synthase: A6070_00940, A6070_11770.
2) 2-Dehydro-3-deoxy-D-arabino-heptonate 7-phosphate <=> 3-Dehydroquinate. 2-Dehydro-3-deoxy-D-arabino-heptonate 7-phosphate <=> 3-Dehydroquinate + Orthophosphate (R03083, EC 4.2.3.4). Catalysed by 3-dehydroquinate synthase: A6070_04560.
3) 3-Dehydroquinate <=> 3-Dehydroshikimate. 3-Dehydroquinate <=> 3-Dehydroshikimate + H2O (R03084, EC 4.2.1.10). Catalysed by 3-dehydroquinate dehydratase II: A6070_04325.
4) 3-Dehydroshikimate <=> Shikimate. Shikimate + NADP+ <=> 3-Dehydroshikimate + NADPH + H+ (R02413, EC 1.1.1.25). Catalysed by shikimate dehydrogenase: A6070_04470.
5) Shikimate <=> Shikimate 3-phosphate. ATP + Shikimate <=> ADP + Shikimate 3-phosphate (R02412, EC 2.7.1.71). Catalysed by shikimate kinase: A6070_06395.
6) Shikimate 3-phosphate <=> 5-O-(1-Carboxyvinyl)-3-phosphoshikimate. Reaction R03460. No gene is listed for this step.
7) 5-O-(1-Carboxyvinyl)-3-phosphoshikimate <=> Chorismate. 5-O-(1-Carboxyvinyl)-3-phosphoshikimate <=> Chorismate + Orthophosphate (R01714, EC 4.2.3.5). Catalysed by chorismate synthase: A6070_04555.

Reaction sequence 45 (genes listed for only part of it):
1) Glycine <=> L-Serine. 5,10-Methylenetetrahydrofolate + Glycine + H2O <=> Tetrahydrofolate + L-Serine (R00945, EC 2.1.2.1). Catalysed by glycine hydroxymethyltransferase: glyA (A6070_05950).
2) L-Serine <=> Hydroxypyruvate. Reaction R00588. No gene is listed for this step.
3) Hydroxypyruvate <=> D-Glycerate. D-Glycerate + NAD+ <=> Hydroxypyruvate + NADH + H+ (R01388, EC 1.1.1.29). Catalysed by glycerate dehydrogenase: A6070_02910.
4) D-Glycerate <=> 2-Phospho-D-glycerate. D-Glycerate + ATP <=> 2-Phospho-D-glycerate + ADP (R08572, EC 2.7.1.165). Catalysed by glycerate 2-kinase: A6070_09135.
5) 2-Phospho-D-glycerate <=> Phosphoenolpyruvate. Reaction R00658 (eno), as in step 9 of reaction sequence 31.
6) Phosphoenolpyruvate <=> Oxaloacetate. Reaction R00345 (A6070_12600), as in step 3 of reaction sequence 27.
7) Oxaloacetate <=> (S)-Malate. Reaction R00342 (A6070_10105), as in step 10 of reaction sequence 1.
8) (S)-Malate <=> L-Malyl-CoA. Reaction R01256. No gene is listed for this step.
9) L-Malyl-CoA <=> Glyoxylate. Reaction R00473. No gene is listed for this step.
10) Glyoxylate <=> Glycine. Reaction R00588. No gene is listed for this step.

Reaction sequence 46:
1) UDP <=> dUDP. Reaction R02018 (A6070_08005), as in step 7 of reaction sequence 34.
2) dUDP <=> dUTP. Reaction R02331 (A6070_08855), as in step 8 of reaction sequence 34.
3) dUTP <=> dUMP. dUTP + H2O <=> dUMP + Diphosphate (R02100, EC 3.6.1.23). Catalysed by dUTP diphosphatase: A6070_07355.
4) dUMP <=> dTMP. 5,10-Methylenetetrahydrofolate + dUMP + NADPH + H+ <=> Tetrahydrofolate + dTMP + NADP+ (R06613, EC 2.1.1.148). Catalysed by thymidylate synthase (FAD): A6070_11470, A6070_13240.
5) dTMP <=> dTDP. ATP + dTMP <=> ADP + dTDP (R02094, EC 2.7.4.9). Catalysed by dTMP kinase: A6070_06670.
6) dTDP <=> dTTP. ATP + dTDP <=> ADP + dTTP (R02093, EC 2.7.4.6). Catalysed by nucleoside-diphosphate kinase: A6070_08855.

Reaction sequence 47 (genes listed for only part of it):
1) L-Aspartate <=> Iminoaspartate. Reaction R00481 or R07410 or R07407. No gene is listed for this step.
2) Iminoaspartate <=> Quinolinate. Quinolinate + 2 H2O + Orthophosphate <=> Iminoaspartate + Glycerone phosphate (R04292, EC 2.5.1.72). Catalysed by quinolinate synthase: A6070_00795.
3) Quinolinate <=> Nicotinate D-ribonucleotide. Nicotinate D-ribonucleotide + Diphosphate + CO2 <=> Quinolinate + 5-Phospho-alpha-D-ribose 1-diphosphate (R03348, EC 2.4.2.19). Catalysed by nicotinate-nucleotide pyrophosphorylase (carboxylating): A6070_08600.
4) Nicotinate D-ribonucleotide <=> Deamino-NAD+. ATP + Nicotinate D-ribonucleotide <=> Diphosphate + Deamino-NAD+ (R03005, EC 2.7.7.18). Catalysed by nicotinate-nucleotide adenylyltransferase: A6070_02480.
5) Deamino-NAD+ <=> NAD+. ATP + Deamino-NAD+ + Ammonia <=> AMP + Diphosphate + NAD+ (R00189, EC 6.3.1.5). Catalysed by NAD+ synthase: nadE (A6070_07520), A6070_12895. Alternatively: ATP + Deamino-NAD+ + L-Glutamine + H2O <=> AMP + Diphosphate + NAD+ + L-Glutamate (R00257, EC 6.3.5.1). Catalysed by NAD+ synthase (glutamine-hydrolysing): A6070_04215.

Reaction sequence 48 (genes listed for only part of it):
1) Ammonia <=> L-Glutamine. ATP + L-Glutamate + Ammonia <=> ADP + Orthophosphate + L-Glutamine (R00253, EC 6.3.1.2). Catalysed by glutamine synthetase: glnA (A6070_06865).
2) L-Glutamine <=> Carbamoyl phosphate. 2 ATP + L-Glutamine + HCO3- + H2O <=> 2 ADP + Orthophosphate + L-Glutamate + Carbamoyl phosphate (R00575, EC 6.3.5.5). Catalysed by carbamoyl-phosphate synthase large subunit: carB (A6070_07200), carB (A6070_13790); carbamoyl-phosphate synthase small subunit: A6070_07195.
3) Carbamoyl phosphate <=> L-Citrulline. Reaction R01398 (A6070_03240), as in step 1 of reaction sequence 20.
4) L-Citrulline <=> N-(L-Arginino)succinate. Reaction R01954 (A6070_03230), as in step 2 of reaction sequence 20.
5) N-(L-Arginino)succinate <=> L-Arginine. Reaction R01086 (A6070_03225), as in step 3 of reaction sequence 20.
6) L-Arginine <=> CO2 + Ammonia. Reaction R13308. No gene is listed for this step.

Reaction sequence 49 (genes listed for only part of it):
1) L-Valine <=> 3-Methyl-2-oxobutanoic acid. Reaction R01214 (A6070_02435, A6070_10490), as in step 5 of reaction sequence 3.
2) 3-Methyl-2-oxobutanoic acid <=> 2-Dehydropantoate. 5,10-Methylenetetrahydrofolate + 3-Methyl-2-oxobutanoic acid + H2O <=> Tetrahydrofolate + 2-Dehydropantoate (R01226, EC 2.1.2.11). Catalysed by 3-methyl-2-oxobutanoate hydroxymethyltransferase: A6070_07890.
3) 2-Dehydropantoate <=> (R)-Pantoate. Reaction R02472. No gene is listed for this step.
4) New starting compound: L-Aspartate <=> beta-Alanine. L-Aspartate <=> beta-Alanine + CO2 (R00489, EC 4.1.1.11). Catalysed by aspartate 1-decarboxylase: A6070_07880.
5) (R)-Pantoate + beta-Alanine <=> Pantothenate. ATP + (R)-Pantoate + beta-Alanine <=> AMP + Diphosphate + Pantothenate (R02473, EC 6.3.2.1). Catalysed by pantoate--beta-alanine ligase: A6070_07885.

Reaction sequence 50:
1) 3-Methyl-2-oxobutanoic acid + Acetyl-CoA <=> alpha-Isopropylmalate. alpha-Isopropylmalate + CoA <=> Acetyl-CoA + 3-Methyl-2-oxobutanoic acid + H2O (R01213, EC 2.3.3.13). Catalysed by 2-isopropylmalate synthase: A6070_08275, A6070_10395.
2) alpha-Isopropylmalate => (2R,3S)-3-Isopropylmalate. alpha-Isopropylmalate <=> 2-Isopropylmaleate + H2O (R03968, EC 4.2.1.33). Catalysed by 3-isopropylmalate/(R)-2-methylmalate dehydratase small subunit: A6070_08265. Then: (2R,3S)-3-Isopropylmalate <=> 2-Isopropylmaleate + H2O (R04001, EC 4.2.1.33). Catalysed by 3-isopropylmalate/(R)-2-methylmalate dehydratase small subunit: A6070_08265.
3) (2R,3S)-3-Isopropylmalate <=> 4-Methyl-2-oxopentanoate. (2R,3S)-3-Isopropylmalate + NAD+ <=> (2S)-2-Isopropyl-3-oxosuccinate + NADH + H+ (R04426, EC 1.1.1.85). Catalysed by 3-isopropylmalate dehydrogenase: A6070_08260. Then: 4-Methyl-2-oxopentanoate + CO2 <=> (2S)-2-Isopropyl-3-oxosuccinate (R01652). Non-enzymatic.

Reaction sequence 51 (genes listed for only part of it):
1) AMP <=> IMP. Reaction R00181. No gene is listed for this step.
2) IMP <=> Inosine. IMP + H2O <=> Inosine + Orthophosphate (R01126, EC 3.1.3.5). Catalysed by 5'/3'-nucleotidase: A6070_05860.
3) From the substrate of step 1: AMP <=> Adenosine. AMP + H2O <=> Adenosine + Orthophosphate (R00183, EC 3.1.3.5). Catalysed by 5'/3'-nucleotidase: A6070_05860.
4) Adenosine <=> Inosine. Adenosine + H2O <=> Inosine + Ammonia (R01560, EC 3.5.4.4). Catalysed by purine-nucleoside/S-methyl-5'-thioadenosine phosphorylase / adenosine deaminase: A6070_01475.
5) Inosine <=> Hypoxanthine. Inosine + Orthophosphate <=> Hypoxanthine + alpha-D-Ribose 1-phosphate (R01863, EC 2.4.2.1). Catalysed by purine-nucleoside phosphorylase: A6070_08830; purine-nucleoside/S-methyl-5'-thioadenosine phosphorylase / adenosine deaminase: A6070_01475; purine/pyrimidine-nucleoside phosphorylase: A6070_05455.
6) Hypoxanthine <=> Xanthine. Reaction R01768 or R01769. No gene is listed for this step.
7) Xanthine <=> Urate. Reaction R02103 or R02107. No gene is listed for this step.

Reaction sequence 52:
1) Chorismate <=> Prephenate (R01715, EC 5.4.99.5). Catalysed by chorismate mutase: A6070_05345; chorismate mutase / prephenate dehydratase: A6070_08180.
2) Prephenate <=> Phenylpyruvate. Prephenate <=> Phenylpyruvate + H2O + CO2 (R01373, EC 4.2.1.51). Catalysed by chorismate mutase / prephenate dehydratase: A6070_08180.
3) Phenylpyruvate <=> L-Phenylalanine. L-Phenylalanine + 2-Oxoglutarate <=> Phenylpyruvate + L-Glutamate (R00694, EC 2.6.1.1, 2.6.1.9). Catalysed by histidinol-phosphate aminotransferase: A6070_14120; aspartate aminotransferase: A6070_08185.

Reaction sequence 53:
1) Dimethylallyl diphosphate + Isopentenyl diphosphate <=> Geranyl diphosphate. Dimethylallyl diphosphate + Isopentenyl diphosphate <=> Diphosphate + Geranyl diphosphate (R01658, EC 2.5.1.1). Catalysed by geranylgeranyl diphosphate synthase, type II: A6070_06810.
2) Geranyl diphosphate + Isopentenyl diphosphate <=> trans,trans-Farnesyl diphosphate. Geranyl diphosphate + Isopentenyl diphosphate <=> Diphosphate + trans,trans-Farnesyl diphosphate (R02003, EC 2.5.1.10). Catalysed by geranylgeranyl diphosphate synthase, type II: A6070_06810.
3) trans,trans-Farnesyl diphosphate + Isopentenyl diphosphate <=> Geranylgeranyl diphosphate. trans,trans-Farnesyl diphosphate + Isopentenyl diphosphate <=> Diphosphate + Geranylgeranyl diphosphate (R02061, EC 2.5.1.29). Catalysed by geranylgeranyl diphosphate synthase, type II: A6070_06810.

Reaction sequence 54 (genes listed for only part of it):
1) UMP <=> UDP. ATP + UMP <=> ADP + UDP (R00158, EC 2.7.4.22). Catalysed by uridylate kinase: pyrH (A6070_08335).
2) UDP <=> UTP. ATP + UDP <=> ADP + UTP (R00156, EC 2.7.4.6). Catalysed by nucleoside-diphosphate kinase: A6070_08855.
3) UTP <=> CTP. Reaction R00571 or R00573. No gene is listed for this step.
4) CTP <=> CDP. ATP + CDP <=> ADP + CTP (R00570, EC 2.7.4.6). Catalysed by nucleoside-diphosphate kinase: A6070_08855.

Reaction sequence 55 (genes listed for only part of it):
1) Tetrahydrofolate <=> 5,10-Methylenetetrahydrofolate. Reaction R00945 (glyA), as in step 1 of reaction sequence 45.
2) 5,10-Methylenetetrahydrofolate <=> 5,10-Methenyltetrahydrofolate. 5,10-Methylenetetrahydrofolate + NADP+ <=> 5,10-Methenyltetrahydrofolate + NADPH (R01220, EC 1.5.1.5). Catalysed by methylenetetrahydrofolate dehydrogenase (NADP+) / methenyltetrahydrofolate cyclohydrolase: A6070_02915.
3) 5,10-Methenyltetrahydrofolate <=> 10-Formyltetrahydrofolate. 5,10-Methenyltetrahydrofolate + H2O <=> 10-Formyltetrahydrofolate + H+ (R01655, EC 3.5.4.9). Catalysed by methylenetetrahydrofolate dehydrogenase (NADP+) / methenyltetrahydrofolate cyclohydrolase: A6070_02915.
4) 10-Formyltetrahydrofolate <=> Tetrahydrofolate. Reaction R00943. No gene is listed for this step.

Reaction sequence 56 (genes listed for only part of it):
1) Sulfate <=> Adenylyl sulfate. ATP + Sulfate <=> Diphosphate + Adenylyl sulfate (R00529, EC 2.7.7.4). Catalysed by bifunctional enzyme CysN/CysC: A6070_06090; sulfate adenylyltransferase subunit 2: A6070_06085.
2) Adenylyl sulfate <=> 3'-Phosphoadenylyl sulfate. ATP + Adenylyl sulfate <=> ADP + 3'-Phosphoadenylyl sulfate (R00509, EC 2.7.1.25). Catalysed by bifunctional enzyme CysN/CysC: A6070_06090.
3) 3'-Phosphoadenylyl sulfate <=> Sulfite. Reaction R02021. No gene is listed for this step.
4) Sulfite <=> Hydrogen sulfide. Hydrogen sulfide + 6 Oxidized ferredoxin + 3 H2O <=> Sulfite + 6 Reduced ferredoxin + 6 H+ (R00859, EC 1.8.7.1). Catalysed by sulfite reductase (ferredoxin): A6070_06415.

Reaction sequence 57 (genes listed for only part of it):
1) L-Ornithine <=> L-Glutamate 5-semialdehyde. L-Ornithine + 2-Oxoglutarate <=> L-Glutamate 5-semialdehyde + L-Glutamate (R00667, EC 2.6.1.13). Catalysed by ornithine--oxo-acid transaminase: A6070_04870.
2) L-Glutamate 5-semialdehyde <=> (S)-1-Pyrroline-5-carboxylate. L-Glutamate 5-semialdehyde <=> (S)-1-Pyrroline-5-carboxylate + H2O (R03314). Non-enzymatic.
3) (S)-1-Pyrroline-5-carboxylate <=> L-Proline. L-Proline + NAD+ <=> (S)-1-Pyrroline-5-carboxylate + NADH + H+ (R01248, EC 1.5.1.2). Catalysed by pyrroline-5-carboxylate reductase: A6070_01945. Alternatively: Reaction R01251 (A6070_01945), as in step 4 of reaction sequence 18.
4) L-Proline <=> (S)-1-Pyrroline-5-carboxylate. Reaction R01253. No gene is listed for this step.

Reaction sequence 58 (genes listed for only part of it):
1) 5-(2-Hydroxyethyl)-4-methylthiazole <=> 4-Methyl-5-(2-phosphooxyethyl)thiazole. Reaction R04448. No gene is listed for this step.
2) New starting compound: 4-Amino-5-hydroxymethyl-2-methylpyrimidine <=> 4-Amino-2-methyl-5-(phosphooxymethyl)pyrimidine. ATP + 4-Amino-5-hydroxymethyl-2-methylpyrimidine <=> ADP + 4-Amino-2-methyl-5-(phosphooxymethyl)pyrimidine (R03471, EC 2.7.1.49). Catalysed by hydroxymethylpyrimidine kinase / phosphomethylpyrimidine kinase / thiamine-phosphate diphosphorylase: A6070_04120.
3) 4-Amino-2-methyl-5-(phosphooxymethyl)pyrimidine <=> 4-Amino-5-hydroxymethyl-2-methylpyrimidine diphosphate. Reaction R04509 (A6070_04120), as in step 7 of reaction sequence 40.
4) 4-Amino-5-hydroxymethyl-2-methylpyrimidine diphosphate + 4-Methyl-5-(2-phosphooxyethyl)thiazole <=> Thiamin monophosphate. 4-Amino-5-hydroxymethyl-2-methylpyrimidine diphosphate + 4-Methyl-5-(2-phosphooxyethyl)thiazole <=> Diphosphate + Thiamin monophosphate (R03223, EC 2.5.1.3). Catalysed by thiamine-phosphate pyrophosphorylase: A6070_12680; hydroxymethylpyrimidine kinase / phosphomethylpyrimidine kinase / thiamine-phosphate diphosphorylase: A6070_04120.

Reaction sequence 59 (genes listed for only part of it):
1) 3-Phospho-D-glycerate <=> 3-Phosphonooxypyruvate. 3-Phospho-D-glycerate + NAD+ <=> 3-Phosphonooxypyruvate + NADH + H+ (R01513, EC 1.1.1.95). Catalysed by D-3-phosphoglycerate dehydrogenase / 2-oxoglutarate reductase: A6070_00950, A6070_02040, A6070_12580.
2) 3-Phosphonooxypyruvate <=> O-Phospho-L-serine. Reaction R04173. No gene is listed for this step.
3) O-Phospho-L-serine <=> L-Serine. O-Phospho-L-serine + H2O <=> L-Serine + Orthophosphate (R00582, EC 3.1.3.3). Catalysed by phosphoserine phosphatase: A6070_13500.

Reaction sequence 60 (genes listed for only part of it):
1) L-Methionine <=> S-Adenosyl-L-methionine. Orthophosphate + Diphosphate + S-Adenosyl-L-methionine <=> ATP + L-Methionine + H2O (R00177, EC 2.5.1.6). Catalysed by S-adenosylmethionine synthetase: A6070_08385, A6070_14210.
2) S-Adenosyl-L-methionine <=> S-Adenosyl-L-homocysteine. Reaction R04858. No gene is listed for this step.
3) S-Adenosyl-L-homocysteine <=> L-Homocysteine. S-Adenosyl-L-homocysteine + H2O <=> Adenosine + L-Homocysteine (R00192, EC 3.13.2.1). Catalysed by adenosylhomocysteinase: A6070_08370.
4) L-Serine + L-Homocysteine <=> L-Cystathionine. Reaction R01290. No gene is listed for this step.

Reaction sequence 61:
1) Starch <=> D-Glucose 1-phosphate. Starch + Orthophosphate <=> Amylose + D-Glucose 1-phosphate (R02111, EC 2.4.1.1). Catalysed by glycogen phosphorylase: A6070_06590; 4-alpha-glucanotransferase: A6070_03025.
2) D-Glucose 1-phosphate <=> D-Glucose 6-phosphate (R08639, EC 5.4.2.2). Catalysed by phosphoglucomutase: A6070_09105.

Reaction sequence 62 (genes listed for only part of it):
1) GMP <=> Guanosine. GMP + H2O <=> Guanosine + Orthophosphate (R01227, EC 3.1.3.5). Catalysed by 5'/3'-nucleotidase: A6070_05860.
2) Guanosine <=> Guanine. Guanosine + Orthophosphate <=> Guanine + alpha-D-Ribose 1-phosphate (R02147, EC 2.4.2.1). Catalysed by purine-nucleoside phosphorylase: A6070_08830; purine-nucleoside/S-methyl-5'-thioadenosine phosphorylase / adenosine deaminase: A6070_01475; purine/pyrimidine-nucleoside phosphorylase: A6070_05455.
3) Guanine <=> Xanthine. Reaction R01676. No gene is listed for this step.
4) Xanthine <=> Urate. Reaction R02103 or R02107. No gene is listed for this step.

Reaction sequence 63 (genes listed for only part of it):
1) Sedoheptulose 7-phosphate <=> D-glycero-alpha-D-manno-Heptose 7-phosphate (R09769, EC 5.3.1.28). Catalysed by D-sedoheptulose 7-phosphate isomerase: A6070_00080, A6070_05100.
2) D-glycero-alpha-D-manno-Heptose 7-phosphate <=> D-glycero-alpha-D-manno-Heptose 1,7-bisphosphate. Reaction R09770. No gene is listed for this step.
3) D-glycero-alpha-D-manno-Heptose 1,7-bisphosphate <=> D-glycero-alpha-D-manno-Heptose 1-phosphate. D-glycero-alpha-D-manno-Heptose 1,7-bisphosphate + H2O <=> D-glycero-alpha-D-manno-Heptose 1-phosphate + Orthophosphate (R09771, EC 3.1.3.83). Catalysed by D-glycero-D-manno-heptose 1,7-bisphosphate phosphatase: A6070_05145.
4) D-glycero-alpha-D-manno-Heptose 1-phosphate <=> GDP-D-glycero-alpha-D-manno-heptose. Reaction R09772. No gene is listed for this step.

Reaction sequence 64 (genes listed for only part of it):
1) UDP-N,N'-diacetylbacillosamine <=> 2,4-Diacetamido-2,4,6-trideoxy-D-mannopyranose. Reaction R10187. No gene is listed for this step.
2) 2,4-Diacetamido-2,4,6-trideoxy-D-mannopyranose <=> N,N'-Diacetyllegionaminate. 2,4-Diacetamido-2,4,6-trideoxy-D-mannopyranose + Phosphoenolpyruvate + H2O <=> N,N'-Diacetyllegionaminate + Orthophosphate (R10304, EC 2.5.1.101). Catalysed by N,N'-diacetyllegionaminate synthase: A6070_09825.
3) N,N'-Diacetyllegionaminate <=> CMP-N,N'-diacetyllegionaminate. CTP + N,N'-Diacetyllegionaminate <=> CMP-N,N'-diacetyllegionaminate + Diphosphate (R10182, EC 2.7.7.82). Catalysed by CMP-N,N'-diacetyllegionaminic acid synthase: A6070_09810.

Further reactions:
(3R)-3-Hydroxybutanoyl-[acyl-carrier protein] <=> But-2-enoyl-[acyl-carrier protein]. (3R)-3-Hydroxybutanoyl-[acyl-carrier protein] <=> But-2-enoyl-[acyl-carrier protein] + H2O (R04428, EC 4.2.1.59). Catalysed by 3-hydroxyacyl-[acyl-carrier-protein] dehydratase: A6070_05005.
But-2-enoyl-[acyl-carrier protein] <=> Butyryl-[acp]. Butyryl-[acp] + NAD+ <=> But-2-enoyl-[acyl-carrier protein] + NADH + H+ (R04429, EC 1.3.1.9). Catalysed by enoyl-[acyl-carrier protein] reductase I: A6070_08965.
But-2-enoyl-[acyl-carrier protein] <=> Butyryl-[acp]. Butyryl-[acp] + NADP+ <=> But-2-enoyl-[acyl-carrier protein] + NADPH + H+ (R04430, EC 1.3.1.10). Catalysed by enoyl-[acyl-carrier protein] reductase I: A6070_08965.
Butyryl-[acp] + Malonyl-[acyl-carrier protein] <=> 3-Oxohexanoyl-[acp]. Butyryl-[acp] + Malonyl-[acyl-carrier protein] <=> 3-Oxohexanoyl-[acp] + CO2 + Acyl-carrier protein (R04952, EC 2.3.1.179). Catalysed by 3-oxoacyl-[acyl-carrier-protein] synthase II: A6070_05940.
(3R)-3-Hydroxyhexanoyl-[acyl-carrier protein] <=> trans-Hex-2-enoyl-[acp]. (3R)-3-Hydroxyhexanoyl-[acyl-carrier protein] <=> trans-Hex-2-enoyl-[acp] + H2O (R04954, EC 4.2.1.59). Catalysed by 3-hydroxyacyl-[acyl-carrier-protein] dehydratase: A6070_05005.
trans-Hex-2-enoyl-[acp] <=> Hexanoyl-[acp]. Hexanoyl-[acp] + NAD+ <=> trans-Hex-2-enoyl-[acp] + NADH + H+ (R04955, EC 1.3.1.9). Catalysed by enoyl-[acyl-carrier protein] reductase I: A6070_08965.
trans-Hex-2-enoyl-[acp] <=> Hexanoyl-[acp]. Hexanoyl-[acp] + NADP+ <=> trans-Hex-2-enoyl-[acp] + NADPH + H+ (R04956, EC 1.3.1.10). Catalysed by enoyl-[acyl-carrier protein] reductase I: A6070_08965.
Hexanoyl-[acp] + Malonyl-[acyl-carrier protein] <=> 3-Oxooctanoyl-[acp]. Hexanoyl-[acp] + Malonyl-[acyl-carrier protein] <=> 3-Oxooctanoyl-[acp] + CO2 + Acyl-carrier protein (R04957, EC 2.3.1.179). Catalysed by 3-oxoacyl-[acyl-carrier-protein] synthase II: A6070_05940.
(3R)-3-Hydroxyoctanoyl-[acyl-carrier protein] <=> trans-Oct-2-enoyl-[acp]. (3R)-3-Hydroxyoctanoyl-[acyl-carrier protein] <=> trans-Oct-2-enoyl-[acp] + H2O (R04537, EC 4.2.1.59). Catalysed by 3-hydroxyacyl-[acyl-carrier-protein] dehydratase: A6070_05005.
trans-Oct-2-enoyl-[acp] <=> Octanoyl-[acp]. Octanoyl-[acp] + NAD+ <=> trans-Oct-2-enoyl-[acp] + NADH + H+ (R04958, EC 1.3.1.9). Catalysed by enoyl-[acyl-carrier protein] reductase I: A6070_08965.
trans-Oct-2-enoyl-[acp] <=> Octanoyl-[acp]. Octanoyl-[acp] + NADP+ <=> trans-Oct-2-enoyl-[acp] + NADPH + H+ (R04959, EC 1.3.1.10). Catalysed by enoyl-[acyl-carrier protein] reductase I: A6070_08965.
Octanoyl-[acp] + Malonyl-[acyl-carrier protein] <=> 3-Oxodecanoyl-[acp]. Octanoyl-[acp] + Malonyl-[acyl-carrier protein] <=> 3-Oxodecanoyl-[acp] + CO2 + Acyl-carrier protein (R04960, EC 2.3.1.179). Catalysed by 3-oxoacyl-[acyl-carrier-protein] synthase II: A6070_05940.
(3R)-3-Hydroxydecanoyl-[acyl-carrier protein] <=> trans-Dec-2-enoyl-[acp]. (3R)-3-Hydroxydecanoyl-[acyl-carrier protein] <=> trans-Dec-2-enoyl-[acp] + H2O (R04535, EC 4.2.1.59). Catalysed by 3-hydroxyacyl-[acyl-carrier-protein] dehydratase: A6070_05005.
trans-Dec-2-enoyl-[acp] <=> Decanoyl-[acp]. Decanoyl-[acp] + NAD+ <=> trans-Dec-2-enoyl-[acp] + NADH + H+ (R04961, EC 1.3.1.9). Catalysed by enoyl-[acyl-carrier protein] reductase I: A6070_08965.
trans-Dec-2-enoyl-[acp] <=> Decanoyl-[acp]. Decanoyl-[acp] + NADP+ <=> trans-Dec-2-enoyl-[acp] + NADPH + H+ (R04962, EC 1.3.1.10). Catalysed by enoyl-[acyl-carrier protein] reductase I: A6070_08965.
Decanoyl-[acp] + Malonyl-[acyl-carrier protein] <=> 3-Oxododecanoyl-[acp]. Decanoyl-[acp] + Malonyl-[acyl-carrier protein] <=> 3-Oxododecanoyl-[acp] + CO2 + Acyl-carrier protein (R04963, EC 2.3.1.179). Catalysed by 3-oxoacyl-[acyl-carrier-protein] synthase II: A6070_05940.
(3R)-3-Hydroxydodecanoyl-[acyl-carrier protein] <=> trans-Dodec-2-enoyl-[acp]. (3R)-3-Hydroxydodecanoyl-[acyl-carrier protein] <=> trans-Dodec-2-enoyl-[acp] + H2O (R04965, EC 4.2.1.59). Catalysed by 3-hydroxyacyl-[acyl-carrier-protein] dehydratase: A6070_05005.
trans-Dodec-2-enoyl-[acp] <=> Dodecanoyl-[acyl-carrier protein]. Dodecanoyl-[acyl-carrier protein] + NAD+ <=> trans-Dodec-2-enoyl-[acp] + NADH + H+ (R04724, EC 1.3.1.9). Catalysed by enoyl-[acyl-carrier protein] reductase I: A6070_08965.
trans-Dodec-2-enoyl-[acp] <=> Dodecanoyl-[acyl-carrier protein]. Dodecanoyl-[acyl-carrier protein] + NADP+ <=> trans-Dodec-2-enoyl-[acp] + NADPH + H+ (R04725, EC 1.3.1.10). Catalysed by enoyl-[acyl-carrier protein] reductase I: A6070_08965.
Dodecanoyl-[acyl-carrier protein] + Malonyl-[acyl-carrier protein] <=> 3-Oxotetradecanoyl-[acp]. Dodecanoyl-[acyl-carrier protein] + Malonyl-[acyl-carrier protein] <=> 3-Oxotetradecanoyl-[acp] + CO2 + Acyl-carrier protein (R04726, EC 2.3.1.179). Catalysed by 3-oxoacyl-[acyl-carrier-protein] synthase II: A6070_05940.
(3R)-3-Hydroxytetradecanoyl-[acyl-carrier protein] <=> trans-Tetradec-2-enoyl-[acp]. (3R)-3-Hydroxytetradecanoyl-[acyl-carrier protein] <=> trans-Tetradec-2-enoyl-[acp] + H2O (R04568, EC 4.2.1.59). Catalysed by 3-hydroxyacyl-[acyl-carrier-protein] dehydratase: A6070_05005.
trans-Tetradec-2-enoyl-[acp] <=> Tetradecanoyl-[acp]. Tetradecanoyl-[acp] + NAD+ <=> trans-Tetradec-2-enoyl-[acp] + NADH + H+ (R04966, EC 1.3.1.9). Catalysed by enoyl-[acyl-carrier protein] reductase I: A6070_08965.
trans-Tetradec-2-enoyl-[acp] <=> Tetradecanoyl-[acp]. Tetradecanoyl-[acp] + NADP+ <=> trans-Tetradec-2-enoyl-[acp] + NADPH + H+ (R04967, EC 1.3.1.10). Catalysed by enoyl-[acyl-carrier protein] reductase I: A6070_08965.
Tetradecanoyl-[acp] + Malonyl-[acyl-carrier protein] <=> 3-Oxohexadecanoyl-[acp]. Tetradecanoyl-[acp] + Malonyl-[acyl-carrier protein] <=> 3-Oxohexadecanoyl-[acp] + CO2 + Acyl-carrier protein (R04968, EC 2.3.1.179). Catalysed by 3-oxoacyl-[acyl-carrier-protein] synthase II: A6070_05940.
(3R)-3-Hydroxypalmitoyl-[acyl-carrier protein] <=> trans-Hexadec-2-enoyl-[acp]. (3R)-3-Hydroxypalmitoyl-[acyl-carrier protein] <=> trans-Hexadec-2-enoyl-[acp] + H2O (R04544, EC 4.2.1.59). Catalysed by 3-hydroxyacyl-[acyl-carrier-protein] dehydratase: A6070_05005.
trans-Hexadec-2-enoyl-[acp] <=> Hexadecanoyl-[acp]. Hexadecanoyl-[acp] + NAD+ <=> trans-Hexadec-2-enoyl-[acp] + NADH + H+ (R04969, EC 1.3.1.9). Catalysed by enoyl-[acyl-carrier protein] reductase I: A6070_08965.
trans-Hexadec-2-enoyl-[acp] <=> Hexadecanoyl-[acp]. Hexadecanoyl-[acp] + NADP+ <=> trans-Hexadec-2-enoyl-[acp] + NADPH + H+ (R04970, EC 1.3.1.10). Catalysed by enoyl-[acyl-carrier protein] reductase I: A6070_08965.
Propenoyl-CoA <=> Propanoyl-CoA. Propanoyl-CoA + NADP+ <=> Propenoyl-CoA + NADPH + H+ (R00919, EC 1.3.1.-). Catalysed by acrylyl-CoA reductase (NADPH): A6070_05470, A6070_09460.
2-Hydroxymuconate <=> gamma-Oxalocrotonate (R03966, EC 5.3.2.6). Catalysed by 4-oxalocrotonate tautomerase: A6070_00220.
Acetaldehyde <=> Acetyl-CoA. Acetaldehyde + CoA + NAD+ <=> Acetyl-CoA + NADH + H+ (R00228, EC 1.2.1.10). Catalysed by acetaldehyde dehydrogenase / alcohol dehydrogenase: A6070_02230, A6070_04965, A6070_10745.
2-Hydroxy-5-methyl-cis,cis-muconate <=> 2-Oxo-5-methyl-cis-muconate (R05389, EC 5.3.2.6). Catalysed by 4-oxalocrotonate tautomerase: A6070_00220.
Dolichyl phosphate <=> Dolichyl beta-D-glucosyl phosphate. UDP-glucose + Dolichyl phosphate <=> UDP + Dolichyl beta-D-glucosyl phosphate (R01005, EC 2.4.1.117). Catalysed by dolichyl-phosphate beta-glucosyltransferase: A6070_06490.
2-Oxoglutarate + Acetyl-CoA <=> (R)-2-Hydroxybutane-1,2,4-tricarboxylate. Acetyl-CoA + H2O + 2-Oxoglutarate <=> (R)-2-Hydroxybutane-1,2,4-tricarboxylate + CoA (R00271, EC 2.3.3.14). Catalysed by homocitrate synthase NifV: aksA (A6070_04770).
2-Oxoglutarate <=> L-Glutamate. L-Glutamate + NADP+ + H2O <=> 2-Oxoglutarate + Ammonia + NADPH + H+ (R00248, EC 1.4.1.13, 1.4.1.3, 1.4.1.4). Catalysed by glutamate dehydrogenase (NAD(P)+): A6070_04920; glutamate dehydrogenase (NADP+): A6070_11315; glutamate synthase (NADPH) large chain: A6070_01510, A6070_02420; glutamate synthase (NADPH) small chain: A6070_02755, A6070_11820.
5'-Methylthioadenosine <=> 5-Methylthio-D-ribose. 5'-Methylthioadenosine + H2O <=> Adenine + 5-Methylthio-D-ribose (R01401, EC 3.2.2.9). Catalysed by adenosylhomocysteine nucleosidase: A6070_04900.
5'-Methylthioadenosine <=> S-Methyl-5-thio-D-ribose 1-phosphate. 5'-Methylthioadenosine + Orthophosphate <=> Adenine + S-Methyl-5-thio-D-ribose 1-phosphate (R01402, EC 2.4.2.28). Catalysed by 5'-methylthioadenosine phosphorylase: A6070_08845; purine-nucleoside/S-methyl-5'-thioadenosine phosphorylase / adenosine deaminase: A6070_01475.
S-Methyl-5-thio-D-ribose 1-phosphate <=> S-Methyl-5-thio-D-ribulose 1-phosphate (R04420, EC 5.3.1.23). Catalysed by methylthioribose-1-phosphate isomerase: A6070_04345.
Cobalt-precorrin 4 <=> Cobalt-precorrin 5A. Cobalt-precorrin 4 + S-Adenosyl-L-methionine <=> Cobalt-precorrin 5A + S-Adenosyl-L-homocysteine (R05810, EC 2.1.1.271). Catalysed by precorrin-4/cobalt-precorrin-4 C11-methyltransferase: A6070_09995.
Cobalt-dihydro-precorrin 6 <=> Cobalt-precorrin 7. Cobalt-dihydro-precorrin 6 + S-Adenosyl-L-methionine <=> Cobalt-precorrin 7 + S-Adenosyl-L-homocysteine + CO2 (R07774, EC 2.1.1.196). Catalysed by precorrin-6B C5,15-methyltransferase / cobalt-precorrin-6B C5,C15-methyltransferase: A6070_02305.
Cobalt-precorrin 7 <=> Cobalt-precorrin 8. Cobalt-precorrin 7 + S-Adenosyl-L-methionine <=> Cobalt-precorrin 8 + S-Adenosyl-L-homocysteine (R07775, EC 2.1.1.289). Catalysed by precorrin-6B C5,15-methyltransferase / cobalt-precorrin-6B C5,C15-methyltransferase: A6070_02305.
(S)-3-Hydroxy-3-methylglutaryl-CoA <=> (R)-Mevalonate. (R)-Mevalonate + CoA + 2 NADP+ <=> (S)-3-Hydroxy-3-methylglutaryl-CoA + 2 NADPH + 2 H+ (R02082, EC 1.1.1.34). Catalysed by hydroxymethylglutaryl-CoA reductase (NADPH): A6070_07265.
trans-Anhydromevalonate 5-phosphate <=> Isopentenyl phosphate. trans-Anhydromevalonate 5-phosphate <=> Isopentenyl phosphate + CO2 (R12895, EC 4.1.1.126). Catalysed by flavin prenyltransferase: A6070_14135.
5-Oxopentanoate <=> Glutarate. 5-Oxopentanoate + NAD+ + H2O <=> Glutarate + NADH + H+ (R02401, EC 1.2.1.20). Catalysed by succinate-semialdehyde dehydrogenase / glutarate-semialdehyde dehydrogenase: A6070_09920.
Precorrin 4 <=> Precorrin 5. S-Adenosyl-L-methionine + Precorrin 4 <=> S-Adenosyl-L-homocysteine + Precorrin 5 (R05181, EC 2.1.1.133). Catalysed by precorrin-4/cobalt-precorrin-4 C11-methyltransferase: A6070_09995.
Precorrin 6Y <=> Precorrin 8X. 2 S-Adenosyl-L-methionine + Precorrin 6Y <=> 2 S-Adenosyl-L-homocysteine + Precorrin 8X + CO2 (R05149, EC 2.1.1.132). Catalysed by precorrin-6B C5,15-methyltransferase / cobalt-precorrin-6B C5,C15-methyltransferase: A6070_02305.
Hydrogenobyrinate a,c diamide <=> Cob(II)yrinate a,c diamide. Hydrogenobyrinate a,c diamide + Cobalt ion + ATP + H2O <=> Cob(II)yrinate a,c diamide + Orthophosphate + ADP + H+ (R05227, EC 6.6.1.2). Catalysed by cobaltochelatase CobS: A6070_10630; cobaltochelatase CobT: A6070_10645.
2-Phosphoglycolate <=> Glycolate. 2-Phosphoglycolate + H2O <=> Glycolate + Orthophosphate (R01334, EC 3.1.3.18). Catalysed by phosphoglycolate phosphatase: A6070_01965, A6070_04085.

This pathway is Metabolic pathways - Syntrophotalea acetylenica.
KEGG pathway pace01100
